kegg_model (ArnaudBelcour/kegg2bipartitegraph): Cholesterol biosynthesis, FPP => cholesterol
Organism: an organism or community that the file does not name
17 reactions and 15 genes.

1. 4,4-dimethyl-5a-cholesta-8,24-dien-3b-ol:NADP+ D14-oxidoreductase (R05639)
   14-Demethyllanosterol + NADP+ => 4,4-Dimethyl-5alpha-cholesta-8,14,24-trien-3beta-ol + NADPH + H+  (cytosol)
   Genes: K00222 or K19532

2. cholesterol:NADP+ delta7-oxidoreductase (R01456)
   Cholesterol + NADP+ => 7-Dehydrocholesterol + NADPH + H+  (cytosol)
   Genes: K00213

3. 14-demethyllanosterol,ferrocytochrome-b5:oxygen oxidoreductase (hydroxylating) (R07509)
   14-Demethyllanosterol + 6 Ferrocytochrome b5 + 3 Oxygen + 6 H+ => 4alpha-Methylzymosterol-4-carboxylate + 6 Ferricytochrome b5 + 4 H2O  (cytosol)
   Genes: K07750

4. rxn07325 (R07494)
   4alpha-Methylzymosterol-4-carboxylate + NADP+ => 3-Keto-4-methylzymosterol + NADPH + H+ + CO2  (cytosol)
   Genes: K07748

5. 4alpha-methylzymosterol:NADP+ 3-oxidoreductase (R07495)
   3-Keto-4-methylzymosterol + NADPH + H+ => 4alpha-Methylzymosterol + NADP+  (cytosol)
   Genes: K09827 or K13373

6. 4alpha-methylzymosterol,ferrocytochrome-b5:oxygen oxidoreductase (hydroxylating) (R12403)
   4alpha-Methylzymosterol + 6 Ferrocytochrome b5 + 3 Oxygen + 6 H+ => 4alpha-Carboxy-5alpha-cholesta-8,24-dien-3beta-ol + 6 Ferricytochrome b5 + 4 H2O  (cytosol)
   Genes: K07750

7. 4alpha-carboxy-5alpha-cholesta-8,24-dien-3beta-ol:NADP+ 3-oxidoreductase (decarboxylating) (R12404)
   4alpha-Carboxy-5alpha-cholesta-8,24-dien-3beta-ol + NADP+ => Zymosterone + NADPH + H+ + CO2  (cytosol)
   Genes: K07748

8. zymosterol:NADP+ 3-oxidoreductase (R12405)
   Zymosterone + NADPH + H+ => Zymosterol + NADP+  (cytosol)
   Genes: K09827 or K13373

9. rxn03007 (R07498)
   Zymosterol + NADPH + H+ => 5alpha-Cholest-8-en-3beta-ol + NADP+  (cytosol)
   Genes: K09828

10. 5alpha-cholest-7-en-3beta-ol delta7-delta8-isomerase (R03353)
   Lathosterol => 5alpha-Cholest-8-en-3beta-ol  (cytosol)
   Genes: K01824

11. lathosterol,ferrocytochrome b5:oxygen oxidoreductase 5,6-dehydrogenating (R07215)
   Lathosterol + 2 Ferrocytochrome b5 + Oxygen + 2 H+ => 7-Dehydrocholesterol + 2 Ferricytochrome b5 + 2 H2O  (cytosol)
   Genes: K00227

12. cholesterol:NAD+ delta7-oxidoreductase (R01451)
   Cholesterol + NAD+ => 7-Dehydrocholesterol + NADH + H+  (cytosol)
   Genes: K00213

13. farnesyl-diphosphate:farnesyl-diphosphate farnesyltransferase (R00702)
   2 trans,trans-Farnesyl diphosphate => Diphosphate + Presqualene diphosphate  (cytosol)
   Genes: K00801 or K10208

14. presqualene-diphosphate diphosphate-lyase (reducing, squalene-forming) (R02872)
   Presqualene diphosphate + NADPH + H+ => Diphosphate + Squalene + NADP+  (cytosol)
   Genes: K00801

15. squalene,NADPH-hemoprotein:oxygen oxidoreductase (2,3-epoxidizing) (R02874)
   Squalene + Oxygen + [Reduced NADPH---hemoprotein reductase] => (S)-2,3-Epoxysqualene + [Oxidized NADPH---hemoprotein reductase] + H2O  (cytosol)
   Genes: K00511

16. (S)-2,3-epoxysqualene mutase (cyclizing, lanosterol-forming) (R03199)
   (S)-2,3-Epoxysqualene => Lanosterol  (cytosol)
   Genes: K01852

17. lanosterol,[reduced NADPH---hemoprotein reductase]:oxygen oxidoreductase (14-methyl cleaving) (R05640)
   Lanosterol + 3 [Reduced NADPH---hemoprotein reductase] + 3 Oxygen => 4,4-Dimethyl-5alpha-cholesta-8,14,24-trien-3beta-ol + Formate + 3 [Oxidized NADPH---hemoprotein reductase] + 4 H2O  (cytosol)
   Genes: K05917